Peptidoglycan biosynthesis in Frankia alni ACN14a
Subsystem of KBase model GCF_000058485.1, a genome-scale metabolic model of Frankia alni ACN14a. It holds 7 reactions and 8 genes.
The model file names no subsystems; reactions are grouped by the subsystem or pathway that their identifiers have in BiGG, VMH, KEGG or MetaCyc, so a group may be only a fragment of its pathway.

1. Undecaprenyl-diphosphate phosphohydrolase (rxn03901_c0), EC 3.6.1.27
   H2O + Bactoprenyl diphosphate -> Phosphate + 2 H+ + Undecaprenylphosphate  (cytosol)
   Genes: FRAAL_RS18840 and FRAAL_RS14130 and FRAAL_RS16070

2. UDPMurAc(oyl-L-Ala-D-gamma-Glu-L-Lys-D-Ala-D-Ala):undecaprenyl-phosphate phospho-N-acetylmuramoyl-pentapeptide-transferase (rxn03903_c0), EC 2.7.8.13
   Undecaprenylphosphate + UDPMurAc(oyl-L-Ala-D-gamma-Glu-L-Lys-D-Ala-D-Ala) <-> UMP + MurAc(oyl-L-Ala-D-gamma-Glu-L-Lys-D-Ala-D-Ala)-diphospho- undecaprenol  (cytosol)
   Genes: FRAAL_RS09585

3. UDP-N-acetylmuramoyl-L-alanyl-gamma-D-glutamyl-meso-2,6-diaminopimeloyl-D-alanyl-D-alanine:undecaprenyl-phosphate phospho-N-acetylmuramoyl-pentapeptide-transferase (rxn03904_c0), EC 2.7.8.13
   Undecaprenylphosphate + UDP-N-acetylmuramoyl-L-alanyl-D-glutamyl-6-carboxy-L-lysyl-D-alanyl- D-alanine <-> UMP + Undecaprenyl-diphospho-N-acetylmuramoyl-L-alanyl-D-glutamyl-meso-2-6-diaminopimeloyl-D-alanyl-D-alanine  (cytosol)
   Genes: FRAAL_RS09585

4. UDP-N-acetyl-D-glucosamine:undecaprenyl-diphospho-N-acetylmuramoyl-L-alanyl-gamma-D-glutamyl-meso-2,6-diaminopimeloyl-D-alanyl-D-alanine 4-beta-N-acetylglucosaminlytransferase (rxn03408_c0), EC 2.4.1.227
   UDP-N-acetylglucosamine + Undecaprenyl-diphospho-N-acetylmuramoyl-L-alanyl-D-glutamyl-meso-2-6-diaminopimeloyl-D-alanyl-D-alanine <-> UDP + Undecaprenyl-diphospho-N-acetylmuramoyl--N-acetylglucosamine-L-ala-D-glu-meso-2-6-diaminopimeloyl-D-ala-D-ala  (cytosol)
   Genes: FRAAL_RS09600

5. Undecaprenyl-diphospho-N-acetylmuramoyl-(N-acetylglucosamine)- (rxn03409_c0), EC 6.3.1.2
   ATP + NH3 + Undecaprenyl-diphospho-N-acetylmuramoyl--N-acetylglucosamine-L-ala-D-glu-meso-2-6-diaminopimeloyl-D-ala-D-ala -> ADP + Phosphate + H+ + Undecaprenyl-diphospho-N-acetylmuramoyl-(N-acetylglucosamine)-L-alanyl-D-glutaminyl-meso-2,6-diaminopimeloyl-D-alanyl-D-alanine  (cytosol)
   Genes: FRAAL_RS22525 and FRAAL_RS08155 and FRAAL_RS22510

6. UDP-N-acetyl-D-glucosamine:N-acetyl-alpha-D-muramyl(oyl-L-Ala-gamma-D-Glu-L-Lys-D-Ala-D-Ala)-diphosphoundecaprenol 4-beta-N-acetylglucosaminlytransferase (rxn03933_c0), EC 2.4.1.227
   UDP-N-acetylglucosamine + MurAc(oyl-L-Ala-D-gamma-Glu-L-Lys-D-Ala-D-Ala)-diphospho- undecaprenol <-> UDP + Undecaprenyl-diphospho-N-acetylmuramoyl-(N-acetylglucosamine)-L-alanyl-gamma-D-glutamyl-L-lysyl-D-alanyl-D-alanine  (cytosol)
   Genes: FRAAL_RS09600

7. Undecaprenyl-diphospho-N-acetylmuramoyl-(N-acetylglucosamine)-L-alanyl-gamma-D-glutamyl-L-lysyl-D-alanyl-D-alanine:ammonia ligase (ADP-forming) (rxn03407_c0), EC 6.3.5.-
   ATP + NH3 + Undecaprenyl-diphospho-N-acetylmuramoyl-(N-acetylglucosamine)-L-alanyl-gamma-D-glutamyl-L-lysyl-D-alanyl-D-alanine -> ADP + Phosphate + H+ + Undecaprenyl-diphospho-N-acetylmuramoyl-(N-acetylglucosamine)-L-alanyl-D-isoglutaminyl-L-lysyl-D-alanyl-D-alanine  (cytosol)
   Genes: FRAAL_RS22525 and FRAAL_RS08155 and FRAAL_RS22510

Genes: FRAAL_RS09600, FRAAL_RS09585, FRAAL_RS22525, FRAAL_RS08155, FRAAL_RS22510, FRAAL_RS18840, FRAAL_RS14130, FRAAL_RS16070